One subsystem of EMBL GEMs Streptococcus salivarius NCTC 8618, a genome-scale metabolic model of Streptococcus salivarius NCTC 8618: 3 reactions and 8 genes.
The model file names no subsystems; reactions are grouped by the subsystem or pathway that their identifiers have in BiGG, VMH, KEGG or MetaCyc, so a group may be only a fragment of its pathway.

1. L-arginine transport via ABC system, EC 3.6.3.21
   ATP [cytosol] + H2O [cytosol] + L-Arginine [extracellular space] → ADP [cytosol] + L-Arginine [cytosol] + H+ [cytosol] + Phosphate [cytosol]
   Genes: WP_002891087.1 and WP_004182025.1 and WP_022496326.1

2. Raffinose transport via ABC system (import)
   ATP [cytosol] + H2O [cytosol] + Raffinose [extracellular space] → ADP [cytosol] + H+ [cytosol] + Phosphate [cytosol] + Raffinose [cytosol]

3. L-threonine transport via ABC system
   ATP [cytosol] + H2O [cytosol] + L-Threonine [extracellular space] → ADP [cytosol] + H+ [cytosol] + Phosphate [cytosol] + L-Threonine [cytosol]
   Genes: WP_002883720.1 and WP_002883723.1 and WP_002883743.1 and WP_002883761.1 and WP_038675331.1

Subsystem: ATP-driven transport